A KEGG organism pathway
Organism: Alicyclobacillus fastidiosus (Prokaryotes > Bacteria > Bacilli > Alicyclobacillus)
Genes are placed on KEGG's reference pathway by orthology. The organism may not use every step.

Reaction sequence 1:
1) Pyruvate => (S)-2-Acetolactate. (S)-2-Acetolactate + CO2 <=> 2 Pyruvate (R00226, EC 2.2.1.6). Catalysed by acetolactate synthase I/II/III large subunit: ilvB (NZD89_07775); acetolactate synthase I/III small subunit: ilvN (NZD89_07780).
2) (S)-2-Acetolactate <=> 3-Hydroxy-3-methyl-2-oxobutanoic acid (R05071, EC 1.1.1.86). Catalysed by ketol-acid reductoisomerase: ilvC (NZD89_07785).
3) 3-Hydroxy-3-methyl-2-oxobutanoic acid => (R)-2,3-Dihydroxy-3-methylbutanoate. (R)-2,3-Dihydroxy-3-methylbutanoate + NADP+ <=> 3-Hydroxy-3-methyl-2-oxobutanoic acid + NADPH + H+ (R04440, EC 1.1.1.86). Catalysed by ketol-acid reductoisomerase: ilvC.
* Alternative to steps 2-3: (S)-2-Acetolactate => (R)-2,3-Dihydroxy-3-methylbutanoate. (R)-2,3-Dihydroxy-3-methylbutanoate + NADP+ <=> (S)-2-Acetolactate + NADPH + H+ (R04439, EC 1.1.1.86). Catalysed by ketol-acid reductoisomerase: ilvC.
4) (R)-2,3-Dihydroxy-3-methylbutanoate => 3-Methyl-2-oxobutanoic acid. (R)-2,3-Dihydroxy-3-methylbutanoate <=> 3-Methyl-2-oxobutanoic acid + H2O (R04441, EC 4.2.1.9). Catalysed by dihydroxy-acid dehydratase: ilvD (NZD89_07770).
5) 3-Methyl-2-oxobutanoic acid <=> L-Valine. L-Valine + 2-Oxoglutarate <=> 3-Methyl-2-oxobutanoic acid + L-Glutamate (R01214, EC 2.6.1.42). Catalysed by branched-chain amino acid aminotransferase: ilvE (NZD89_07765).
6) New starting compound: 2-Oxobutanoate => (S)-2-Aceto-2-hydroxybutanoate. Pyruvate + 2-Oxobutanoate <=> (S)-2-Aceto-2-hydroxybutanoate + CO2 (R08648, EC 2.2.1.6). Catalysed by acetolactate synthase I/II/III large subunit: ilvB; acetolactate synthase I/III small subunit: ilvN.
7) (S)-2-Aceto-2-hydroxybutanoate <=> (R)-3-Hydroxy-3-methyl-2-oxopentanoate (R05069, EC 1.1.1.86). Catalysed by ketol-acid reductoisomerase: ilvC.
8) (R)-3-Hydroxy-3-methyl-2-oxopentanoate => (R)-2,3-Dihydroxy-3-methylpentanoate. (R)-2,3-Dihydroxy-3-methylpentanoate + NADP+ <=> (R)-3-Hydroxy-3-methyl-2-oxopentanoate + NADPH + H+ (R05068, EC 1.1.1.86). Catalysed by ketol-acid reductoisomerase: ilvC.
9) (R)-2,3-Dihydroxy-3-methylpentanoate => (S)-3-Methyl-2-oxopentanoic acid. (R)-2,3-Dihydroxy-3-methylpentanoate <=> (S)-3-Methyl-2-oxopentanoic acid + H2O (R05070, EC 4.2.1.9). Catalysed by dihydroxy-acid dehydratase: ilvD.
10) (S)-3-Methyl-2-oxopentanoic acid <=> L-Isoleucine. L-Isoleucine + 2-Oxoglutarate <=> (S)-3-Methyl-2-oxopentanoic acid + L-Glutamate (R02199, EC 2.6.1.42). Catalysed by branched-chain amino acid aminotransferase: ilvE.

Reaction sequence 2:
1) Oxaloacetate + Acetyl-CoA => Citrate. Citrate + CoA <=> Acetyl-CoA + H2O + Oxaloacetate (R00351, EC 2.3.3.1, 2.3.3.5). Catalysed by citrate synthase: NZD89_07820, NZD89_10530.
2) Citrate => Isocitrate. Citrate <=> cis-Aconitate + H2O (R01325, EC 4.2.1.3). Catalysed by aconitate hydratase: acnA (NZD89_21925). Then: Isocitrate <=> cis-Aconitate + H2O (R01900, EC 4.2.1.3). Catalysed by aconitate hydratase: acnA. Alternatively: Citrate <=> Isocitrate (R01324, EC 4.2.1.3). Catalysed by aconitate hydratase: acnA.
3) Isocitrate => 2-Oxoglutarate. Isocitrate + NADP+ <=> Oxalosuccinate + NADPH + H+ (R01899, EC 1.1.1.42). Catalysed by isocitrate dehydrogenase: icd (NZD89_05570). Then: Oxalosuccinate <=> 2-Oxoglutarate + CO2 (R00268, EC 1.1.1.42). Catalysed by isocitrate dehydrogenase: icd. Alternatively: Isocitrate + NADP+ <=> 2-Oxoglutarate + CO2 + NADPH + H+ (R00267, EC 1.1.1.42). Catalysed by isocitrate dehydrogenase: icd. Alternatively: Isocitrate + NAD+ <=> 2-Oxoglutarate + CO2 + NADH + H+ (R00709, EC 1.1.1.41). Catalysed by isocitrate dehydrogenase (NAD+): NZD89_25580.

Reaction sequence 3:
1) 3-Methyl-2-oxobutanoic acid + Acetyl-CoA => alpha-Isopropylmalate. alpha-Isopropylmalate + CoA <=> Acetyl-CoA + 3-Methyl-2-oxobutanoic acid + H2O (R01213, EC 2.3.3.13). Catalysed by 2-isopropylmalate synthase: NZD89_07790, NZD89_08265, cimA (NZD89_22480).
2) alpha-Isopropylmalate => (2R,3S)-3-Isopropylmalate. alpha-Isopropylmalate <=> 2-Isopropylmaleate + H2O (R03968, EC 4.2.1.33). Catalysed by 3-isopropylmalate/(R)-2-methylmalate dehydratase large subunit: leuC (NZD89_07800); 3-isopropylmalate/(R)-2-methylmalate dehydratase small subunit: leuD (NZD89_07805). Then: (2R,3S)-3-Isopropylmalate <=> 2-Isopropylmaleate + H2O (R04001, EC 4.2.1.33). Catalysed by 3-isopropylmalate/(R)-2-methylmalate dehydratase large subunit: leuC; 3-isopropylmalate/(R)-2-methylmalate dehydratase small subunit: leuD.
3) (2R,3S)-3-Isopropylmalate => 4-Methyl-2-oxopentanoate. (2R,3S)-3-Isopropylmalate + NAD+ <=> (2S)-2-Isopropyl-3-oxosuccinate + NADH + H+ (R04426, EC 1.1.1.85). Catalysed by 3-isopropylmalate dehydrogenase: leuB (NZD89_07795). Then: 4-Methyl-2-oxopentanoate + CO2 <=> (2S)-2-Isopropyl-3-oxosuccinate (R01652). Non-enzymatic.

Reaction sequence 4 (genes listed for only part of it):
1) L-Glutamate => N-Acetyl-L-glutamate. Acetyl-CoA + L-Glutamate <=> CoA + N-Acetyl-L-glutamate (R00259, EC 2.3.1.1). Catalysed by amino-acid N-acetyltransferase: NZD89_19345; glutamate N-acetyltransferase / amino-acid N-acetyltransferase: argJ (NZD89_16270).
2) N-Acetyl-L-glutamate => N-Acetyl-L-glutamate 5-phosphate. Reaction R02649. No gene is listed for this step.
3) N-Acetyl-L-glutamate 5-phosphate => N-Acetyl-L-glutamate 5-semialdehyde. N-Acetyl-L-glutamate 5-semialdehyde + Orthophosphate + NADP+ <=> N-Acetyl-L-glutamate 5-phosphate + NADPH + H+ (R03443, EC 1.2.1.38). Catalysed by N-acetyl-gamma-glutamyl-phosphate reductase: argC (NZD89_19360).
4) N-Acetyl-L-glutamate 5-semialdehyde => N-Acetylornithine. N-Acetylornithine + 2-Oxoglutarate <=> N-Acetyl-L-glutamate 5-semialdehyde + L-Glutamate (R02283, EC 2.6.1.11). Catalysed by acetylornithine/N-succinyldiaminopimelate aminotransferase: NZD89_19350.
5) N-Acetylornithine => L-Ornithine. N-Acetylornithine + L-Glutamate <=> L-Ornithine + N-Acetyl-L-glutamate (R02282, EC 2.3.1.35). Catalysed by glutamate N-acetyltransferase / amino-acid N-acetyltransferase: argJ.

Reaction sequence 5 (genes listed for only part of it):
1) Pyruvate => (R)-2-Methylmalate. Reaction R07399. No gene is listed for this step.
2) (R)-2-Methylmalate => 2-Methylmaleate. (R)-2-Methylmalate <=> 2-Methylmaleate + H2O (R03896, EC 4.2.1.35). Catalysed by 3-isopropylmalate/(R)-2-methylmalate dehydratase large subunit: leuC; 3-isopropylmalate/(R)-2-methylmalate dehydratase small subunit: leuD.
3) 2-Methylmaleate => D-erythro-3-Methylmalate. 2-Methylmaleate + H2O <=> D-erythro-3-Methylmalate (R03898, EC 4.2.1.35). Catalysed by 3-isopropylmalate/(R)-2-methylmalate dehydratase large subunit: leuC; 3-isopropylmalate/(R)-2-methylmalate dehydratase small subunit: leuD.
4) D-erythro-3-Methylmalate => 2-Oxobutanoate. 2-Oxobutanoate + CO2 + NADH + H+ <=> D-erythro-3-Methylmalate + NAD+ (R00994, EC 1.1.1.85). Catalysed by 3-isopropylmalate dehydrogenase: leuB.

Further reactions:
* L-Aspartate => 4-Phospho-L-aspartate. ATP + L-Aspartate <=> ADP + 4-Phospho-L-aspartate (R00480, EC 2.7.2.4). Catalysed by aspartate kinase: dapG (NZD89_17445), NZD89_19320.
* 4-Phospho-L-aspartate => L-Aspartate 4-semialdehyde. L-Aspartate 4-semialdehyde + Orthophosphate + NADP+ <=> 4-Phospho-L-aspartate + NADPH + H+ (R02291, EC 1.2.1.11). Catalysed by aspartate-semialdehyde dehydrogenase: NZD89_17450.
* Links 2-Oxoglutarate + L-Phenylalanine and L-Glutamate + Phenylpyruvate. L-Phenylalanine + 2-Oxoglutarate <=> Phenylpyruvate + L-Glutamate (R00694, EC 2.6.1.1). Catalysed by aspartate aminotransferase: NZD89_27390.
* Links 2-Oxoglutarate + L-Tyrosine and L-Glutamate + 3-(4-Hydroxyphenyl)pyruvate. L-Tyrosine + 2-Oxoglutarate <=> 3-(4-Hydroxyphenyl)pyruvate + L-Glutamate (R00734, EC 2.6.1.1). Catalysed by aspartate aminotransferase: NZD89_27390.
* 2-Oxoglutarate => Succinyl-CoA. 2-Oxoglutarate + CoA + NAD+ <=> Succinyl-CoA + CO2 + NADH + H+ (R08549, EC 1.2.1.105). Catalysed by 2-oxoglutarate dehydrogenase E1 component: NZD89_09595; dihydrolipoyl dehydrogenase: lpdA (NZD89_24010), lpdA (NZD89_25555); 2-oxoglutarate dehydrogenase E2 component (dihydrolipoamide succinyltransferase): odhB (NZD89_09600).
* 2-Oxoadipate => Glutaryl-CoA. 2-Oxoadipate + CoA + NAD+ <=> Glutaryl-CoA + CO2 + NADH + H+ (R01933, EC 1.2.1.-). Catalysed by dihydrolipoyl dehydrogenase: lpdA; 2-oxoglutarate dehydrogenase E2 component (dihydrolipoamide succinyltransferase): odhB.
* Pyruvate => Acetyl-CoA. Pyruvate + CoA + NAD+ <=> Acetyl-CoA + CO2 + NADH + H+ (R00209, EC 1.2.1.104). Catalysed by pyruvate dehydrogenase E1 component subunit alpha: pdhA (NZD89_14905), pdhA (NZD89_25540); pyruvate dehydrogenase E1 component subunit beta: NZD89_14910, NZD89_25545; dihydrolipoyl dehydrogenase: lpdA; pyruvate dehydrogenase E2 component (dihydrolipoyllysine-residue acetyltransferase): NZD89_05965, NZD89_14915, NZD89_25550.
* 3-Methyl-2-oxobutanoic acid => 2-Methylpropanoyl-CoA. 3-Methyl-2-oxobutanoic acid + CoA + NAD+ <=> 2-Methylpropanoyl-CoA + CO2 + NADH + H+ (R01210, EC 1.2.1.25). Catalysed by dihydrolipoyl dehydrogenase: lpdA.
* 2-Oxobutanoate <=> (S)-2-Aminobutanoate. (S)-2-Aminobutanoate + 2-Oxoglutarate <=> 2-Oxobutanoate + L-Glutamate (R10991, EC 2.6.1.42). Catalysed by branched-chain amino acid aminotransferase: ilvE.
* (S)-3-Methyl-2-oxopentanoic acid => (S)-2-Methylbutanoyl-CoA. (S)-3-Methyl-2-oxopentanoic acid + CoA + NAD+ <=> (S)-2-Methylbutanoyl-CoA + CO2 + NADH + H+ (R03171, EC 1.2.1.25). Catalysed by dihydrolipoyl dehydrogenase: lpdA.
* Oxaloacetate <=> L-Aspartate. L-Aspartate + 2-Oxoglutarate <=> Oxaloacetate + L-Glutamate (R00355, EC 2.6.1.1). Catalysed by aspartate aminotransferase: NZD89_27390.
* alpha-Isopropylmalate => (2R,3S)-3-Isopropylmalate. (2R,3S)-3-Isopropylmalate <=> alpha-Isopropylmalate (R10170, EC 4.2.1.33). Catalysed by 3-isopropylmalate/(R)-2-methylmalate dehydratase large subunit: leuC; 3-isopropylmalate/(R)-2-methylmalate dehydratase small subunit: leuD.
* (2R,3S)-3-Isopropylmalate => 4-Methyl-2-oxopentanoate. (2R,3S)-3-Isopropylmalate + NAD+ <=> 4-Methyl-2-oxopentanoate + CO2 + NADH + H+ (R10052, EC 1.1.1.85). Catalysed by 3-isopropylmalate dehydrogenase: leuB.
* 4-Methyl-2-oxopentanoate <=> L-Leucine. L-Leucine + 2-Oxoglutarate <=> 4-Methyl-2-oxopentanoate + L-Glutamate (R01090, EC 2.6.1.42). Catalysed by branched-chain amino acid aminotransferase: ilvE.
* 4-Methyl-2-oxopentanoate => 3-Methylbutanoyl-CoA. 4-Methyl-2-oxopentanoate + CoA + NAD+ <=> 3-Methylbutanoyl-CoA + CO2 + NADH + H+ (R01651, EC 1.2.1.25). Catalysed by dihydrolipoyl dehydrogenase: lpdA.
* 2-(2'-Methylthio)ethylmalic acid <=> 3-(2'-Methylthio)ethylmalic acid (R08620, EC 4.2.1.170). Catalysed by 3-isopropylmalate/(R)-2-methylmalate dehydratase large subunit: leuC.
* Links 2-Oxo-5-methylthiopentanoic acid and Homomethionine. 2-Oxo-5-methylthiopentanoic acid + L-Amino acid <=> Homomethionine + 2-Oxo acid (R08622, EC 2.6.1.-). Catalysed by branched-chain amino acid aminotransferase: ilvE.
* 2-(3'-Methylthio)propylmalic acid <=> 3-(3'-Methylthio)propylmalic acid (R08624, EC 4.2.1.170). Catalysed by 3-isopropylmalate/(R)-2-methylmalate dehydratase large subunit: leuC.
* Links 2-Oxo-6-methylthiohexanoic acid and Dihomomethionine. 2-Oxo-6-methylthiohexanoic acid + L-Amino acid <=> Dihomomethionine + 2-Oxo acid (R08626, EC 2.6.1.-). Catalysed by branched-chain amino acid aminotransferase: ilvE.
* 2-(4'-Methylthio)butylmalic acid <=> 3-(4'-Methylthio)butylmalic acid (R08628, EC 4.2.1.170). Catalysed by 3-isopropylmalate/(R)-2-methylmalate dehydratase large subunit: leuC.
* 2-(5'-Methylthio)pentylmalic acid <=> 3-(5'-Methylthio)pentylmalic acid (R08634, EC 4.2.1.170). Catalysed by 3-isopropylmalate/(R)-2-methylmalate dehydratase large subunit: leuC.
* 2-(6'-Methylthio)hexylmalic acid <=> 3-(6'-Methylthio)hexylmalic acid (R08641, EC 4.2.1.170). Catalysed by 3-isopropylmalate/(R)-2-methylmalate dehydratase large subunit: leuC.
* 2-(7'-Methylthio)heptylmalic acid <=> 3-(7'-Methylthio)heptylmalic acid (R08645, EC 4.2.1.170). Catalysed by 3-isopropylmalate/(R)-2-methylmalate dehydratase large subunit: leuC.

Name of this pathway: 2-Oxocarboxylic acid metabolism - Alicyclobacillus fastidiosus
KEGG pathway afas01210
Class: Pathway map

2-Oxocarboxylic acids, also called 2-oxo acids and alpha-keto acids, are the most elementary set of metabolites that includes pyruvate (2-oxopropanoate), 2-oxobutanoate, oxaloacetate (2-oxosuccinate) and 2-oxoglutarate. This diagram illustrates the architecture of chain extension and modification reaction modules for 2-oxocarboxylic acids. The chain extension module RM001 is a tricarboxylic pathway where acetyl-CoA derived carbon is used to extend the chain length by one. The chain modification modules RM002 (including RM032) and RM033, together with a reductive amination step (RC00006 or RC00036), generate basic and branched-chain amino acids, respectively. The modification module RM030 is used in the biosynthesis of glucosinolates, a class of plant secondary metabolites, for conversion to oxime followed by addition of thio-glucose moiety. Furthermore, the chain extension from 2-oxoadipate to 2-oxosuberate is followed by coenzyme B biosynthesis in methonogenic archaea.

Modules complete in this genome:
* Valine/isoleucine biosynthesis, pyruvate => valine / 2-oxobutanoate => isoleucine (M00019)
* Citrate cycle, first carbon oxidation, oxaloacetate => 2-oxoglutarate (M00010)
* Citrate cycle, second carbon oxidation, 2-oxoglutarate => oxaloacetate (M00011)
* Leucine biosynthesis, 2-oxoisovalerate => 2-oxoisocaproate (M00432)
* Pyruvate oxidation, pyruvate => acetyl-CoA (M00307)
